One subsystem of AGORA2 Pseudomonas psychrophila HA 4, a genome-scale metabolic model of Pseudomonas psychrophila HA 4, version 2.01: 5 reactions and 4 genes.
Reactions are grouped by the subsystem they have in other AGORA2 strains.

1. L-Arabinonate hydro-lyase, EC 4.2.1.25
   L-Arabinonate <-> 2-Dehydro-3-deoxy-L-pentonate + Water  (cytoplasm)
   Genes: B347_RS0108810

2. galactarate dehydratase, EC 4.2.1.42
   D-Galactarate -> 5-Dehydro-4-deoxy-D-glucarate + Water  (cytoplasm)
   Genes: B347_RS0114795

3. 5-Dehydro-4-deoxy-D-glucarate hydro-lyase (decarboxylating), irreversible
   5-Dehydro-4-deoxy-D-glucarate + proton -> 2,5-Dioxopentanoate + Carbon dioxide + Water  (cytoplasm)
   Genes: B347_RS0114800

4. glucarate dehydratase, EC 4.2.1.40
   D-glucarate(2-) -> 5-Dehydro-4-deoxy-D-glucarate + Water  (cytoplasm)
   Genes: B347_RS0103315

5. D-glucarate hydro-lyase, EC 4.2.1.40
   D-glucarate(2-) -> 2-Dehydro-3-deoxy-D-glucarate + Water  (cytoplasm)
   Genes: B347_RS0103315

Subsystem: Ascorbate and aldarate metabolism